Pathway: Taurine and hypotaurine metabolism - Pseudoxanthomonas suwonensis J1
KEGG pathway psuw00430
Organism: Pseudoxanthomonas suwonensis J1 (Prokaryotes > Bacteria > other Gammaproteobacteria > Pseudoxanthomonas)
Derived from the reference map by orthology, which does not show that the pathway is active here.
Class: Metabolism > Metabolism of other amino acids

Reactions
* L-Glutamate => 2-Oxoglutarate. L-Glutamate + NAD+ + H2O <=> 2-Oxoglutarate + Ammonia + NADH + H+ (R00243, EC 1.4.1.2). Catalysed by glutamate dehydrogenase: WQ53_00055.
* Taurine => 5-L-Glutamyl-taurine. (5-L-Glutamyl)-peptide + Taurine <=> Peptide + 5-L-Glutamyl-taurine (R01687, EC 2.3.2.2). Catalysed by gamma-glutamyltranspeptidase / glutathione hydrolase: WQ53_05090, WQ53_13880.
* L-Alanine <=> Pyruvate. L-Alanine + NAD+ + H2O <=> Pyruvate + Ammonia + NADH + H+ (R00396, EC 1.4.1.1). Catalysed by alanine dehydrogenase: WQ53_02605.
